Inositol phosphate metabolism - Acinetobacter baumannii AB0057
KEGG pathway abn00562
Organism: Acinetobacter baumannii AB0057 (Prokaryotes > Bacteria > other Gammaproteobacteria > Acinetobacter)
Projected from a reference pathway through KEGG orthologs, so not all of it need apply to this organism.
Class: Metabolism > Carbohydrate metabolism

[Reactions]
* 1D-myo-Inositol 3-phosphate => myo-Inositol. 1D-myo-Inositol 3-phosphate + H2O <=> myo-Inositol + Orthophosphate (R01187, EC 3.1.3.25). Catalysed by myo-inositol-1(or 4)-monophosphatase: AB57_3557.
* 1-Phosphatidyl-D-myo-inositol => Inositol 1-phosphate. 1-Phosphatidyl-D-myo-inositol + H2O <=> Inositol 1-phosphate + 1,2-Diacyl-sn-glycerol (R03332, EC 3.1.4.3). Catalysed by phospholipase C: AB57_2376, AB57_0084.
* Inositol 1-phosphate => myo-Inositol. Inositol 1-phosphate + H2O <=> myo-Inositol + Orthophosphate (R01185, EC 3.1.3.25). Catalysed by myo-inositol-1(or 4)-monophosphatase: AB57_3557.
* 3-Oxopropanoate => Acetyl-CoA. 3-Oxopropanoate + CoA + NAD+ <=> Acetyl-CoA + CO2 + NADH + H+ (R00705, EC 1.2.1.18, 1.2.1.27). Catalysed by malonate-semialdehyde dehydrogenase (acetylating) / methylmalonate-semialdehyde dehydrogenase: AB57_2593, AB57_0144.
* 3-Oxopropanoate => Acetyl-CoA. 3-Oxopropanoate + CoA + NADP+ <=> Acetyl-CoA + CO2 + NADPH + H+ (R00706, EC 1.2.1.18). Catalysed by malonate-semialdehyde dehydrogenase (acetylating) / methylmalonate-semialdehyde dehydrogenase: AB57_2593, AB57_0144.
* Glycerone phosphate => D-Glyceraldehyde 3-phosphate. D-Glyceraldehyde 3-phosphate <=> Glycerone phosphate (R01015, EC 5.3.1.1). Catalysed by triosephosphate isomerase (TIM): AB57_0411.
* myo-Inositol 4-phosphate => myo-Inositol. myo-Inositol 4-phosphate + H2O <=> myo-Inositol + Orthophosphate (R01186, EC 3.1.3.25). Catalysed by myo-inositol-1(or 4)-monophosphatase: AB57_3557.
